One subsystem of Fusobacterium_nucleatum_subsp._nucleatum_ATCC_25586_SEED_model (yw595/SEED), a genome-scale metabolic model of Fusobacterium nucleatum subsp. nucleatum ATCC 25586: 4 reactions and 4 genes.

1. 6-Carboxyhexanoyl-CoA:L-alanine C-carboxyhexanoyltransferase, EC 2.3.1.47
   L-Alanine + H+ + Pimeloyl-CoA => CoA + CO2 + 8-Amino-7-oxononanoate  (cytosol)
   Genes: peg.1425

2. S-Adenosyl-L-methionine:8-amino-7-oxononanoate aminotransferase, EC 2.6.1.62
   S-Adenosyl-L-methionine + 8-Amino-7-oxononanoate <=> 7-8-Diaminononanoate + S-Adenosyl-4-methylthio-2-oxobutanoate  (cytosol)
   Genes: peg.1578

3. 7,8-Diaminononanoate:carbon-dioxide cyclo-ligase, EC 6.3.3.3
   ATP + CO2 + 7-8-Diaminononanoate => ADP + Phosphate + 3 H+ + Dethiobiotin  (cytosol)
   Genes: peg.1577

4. Biotin:CoA ligase (AMP-forming), EC 6.2.1.11
   PPi + Biotinyl-5-AMP => ATP + H+ + BIOT  (cytosol)
   Genes: peg.400

Subsystem: Biotin biosynthesis